One subsystem of AGORA2 Parabacteroides sp D26, a genome-scale metabolic model of Parabacteroides sp D26, version 2.01: 40 reactions and 24 genes.
Reactions are grouped by the subsystem they have in other AGORA2 strains.

1. glucosamine-1-phosphate N-acetyltransferase, EC 2.3.1.157
   Acetyl-CoA + D-Glucosamine 1-phosphate -> N-Acetyl-D-glucosamine 1-phosphate + CoA + H+  (cytoplasm)
   MetaNetX MNXR2417

2. glutamine synthetase (uaaAgld), EC 6.3.1.2
   ATP + Ammonium + Undecaprenyl-diphospho-N-acetylmuramoyl-(N-acetylglucosamine)-L-alanyl-D-glutamyl-L-lysyl-D-alanyl-D-alanine -> ADP + H+ + phosphate + Undecaprenyl-diphospho-N-acetylmuramoyl-(N-acetylglucosamine)-L-alanyl-D-glutaminyl-L-lysyl-D-alanyl-D-alanine  (cytoplasm)
   Genes: HMPREF1000_RS15105
   MetaNetX MNXR83019

3. phosphoglucosamine mutase, EC 5.4.2.10
   D-Glucosamine 1-phosphate <-> D-Glucosamine 6-phosphate  (cytoplasm)
   Genes: HMPREF1000_RS10545
   MetaNetX MNXR4183

4. Polyglycerol-phosphate alpha-glucosyltransferase
   Prenol-45n teichoic acid + 45 UDPglucose <-> 45 H+ + Prenol-45n teichoic acid-glucose substituted + 45 UDP  (cytoplasm)
   Genes: HMPREF1000_RS18735 or HMPREF1000_RS17100
   MetaNetX MNXR80491

5. DTDP-4-Dehydrorhamnose 3, 5-Epimerase, EC 5.1.3.13
   dTDP-4-dehydro-6-deoxy-alpha-D-glucose(2-) -> dTDP-4-dehydro-6-deoxy-L-mannose(2-)  (cytoplasm)
   Genes: HMPREF1000_RS20325 or HMPREF1000_RS09805
   MetaNetX MNXR74752

6. Myristoyl-lipoteichoic acid synthesis n=24 linked glucose substituted
   Myristoyllipoteichoic acid (n=24), linked, unsubstituted + 24 UDPglucose <-> 24 H+ + Myristoyllipoteichoic acid (n=24), linked, glucose substituted + 24 UDP  (cytoplasm)
   Genes: HMPREF1000_RS17100 or HMPREF1000_RS18735
   MetaNetX MNXR80535

7. Palmitoyl-lipoteichoic acid synthesis n=24 linked glucose substituted
   Palmitoyllipoteichoic acid (n=24), linked, unsubstituted + 24 UDPglucose <-> 24 H+ + Palmitoyllipoteichoic acid (n=24), linked, glucose substituted + 24 UDP  (cytoplasm)
   Genes: HMPREF1000_RS17100 or HMPREF1000_RS18735
   MetaNetX MNXR80534

8. Stearoyl-lipoteichoic acsd synthesis n=24 linked glucose substituted
   Stearoyllipoteichoic acid (n=24), linked, unsubstituted + 24 UDPglucose <-> 24 H+ + Stearoyllipoteichoic acid (n=24), linked, glucose substituted + 24 UDP  (cytoplasm)
   Genes: HMPREF1000_RS18735 or HMPREF1000_RS17100
   MetaNetX MNXR80536

9. Anteisopentadecanoyl-lipoteichoic acid synthesis n=24 linked glucose substituted
   Anteisopentadecanoyllipoteichoic acid (n=24), linked, unsubstituted + 24 UDPglucose <-> Anteisopentadecanoyllipoteichoic acid (n=24), linked, glucose substituted + 24 H+ + 24 UDP  (cytoplasm)
   Genes: HMPREF1000_RS18735 or HMPREF1000_RS17100
   MetaNetX MNXR80541

10. Anteisoheptadecanoyl-lipoteichoic acid synthesis n=24 linked glucose substituted
   Anteisoheptadecanoyllipoteichoic acid (n=24), linked, unsubstituted + 24 UDPglucose <-> Anteisoheptadecanoyllipoteichoic acid (n=24), linked, glucose substituted + 24 H+ + 24 UDP  (cytoplasm)
   Genes: HMPREF1000_RS17100 or HMPREF1000_RS18735
   MetaNetX MNXR80538

11. Isotetradecanoyl-lipoteichoic acid synthesis n=24 linked glucose substituted
   Isotetradecanoyllipoteichoic acid (n=24), linked, unsubstituted + 24 UDPglucose <-> 24 H+ + Isotetradecanoyllipoteichoic acid (n=24), linked, glucose substituted + 24 UDP  (cytoplasm)
   Genes: HMPREF1000_RS18735 or HMPREF1000_RS17100
   MetaNetX MNXR80539

12. Isopentadecanoyl-lipoteichoic acid synthesis n=24 linked glucose substituted
   Isopentadecanoyllipoteichoic acid (n=24), linked, unsubstituted + 24 UDPglucose <-> 24 H+ + Isopentadecanoyllipoteichoic acid (n=24), linked, glucose substituted + 24 UDP  (cytoplasm)
   Genes: HMPREF1000_RS18735 or HMPREF1000_RS17100
   MetaNetX MNXR80540

13. Isohexadecanoyl-lipoteichoic acid synthesis n=24 linked glucose substituted
   Isohexadecanoyllipoteichoic acid (n=24), linked, unsubstituted + 24 UDPglucose <-> 24 H+ + Isohexadecanoyllipoteichoic acid (n=24), linked, glucose substituted + 24 UDP  (cytoplasm)
   Genes: HMPREF1000_RS17100 or HMPREF1000_RS18735
   MetaNetX MNXR80542

14. Isoheptadecanoyl-lipoteichoic acid synthesis n=24 linked glucose substituted
   Isoheptadecanoyllipoteichoic acid (n=24), linked, unsubstituted + 24 UDPglucose <-> 24 H+ + Isoheptadecanoyllipoteichoic acid (n=24), linked, glucose substituted + 24 UDP  (cytoplasm)
   Genes: HMPREF1000_RS18735 or HMPREF1000_RS17100
   MetaNetX MNXR80537

15. myristoyl-lipoteichoic acid synthesis (n=24), linked, N-acetylglucosamine substituted, EC 2.7.8.-
   Myristoyllipoteichoic acid (n=24), linked, unsubstituted + 24 UDP-N-acetyl-alpha-D-glucosamine(2-) <-> 24 H+ + Myristoyllipoteichoic acid (n=24), linked, N-acetyl-D-glucosamine + 24 UDP  (cytoplasm)
   Genes: HMPREF1000_RS06315 or HMPREF1000_RS17180 or HMPREF1000_RS13415 or HMPREF1000_RS20525
   MetaNetX MNXR67455

16. palmitoyl-lipoteichoic acid synthesis (n=24), linked, N-acetylglucosamine substituted, EC 2.7.8.-
   Palmitoyllipoteichoic acid (n=24), linked, unsubstituted + 24 UDP-N-acetyl-alpha-D-glucosamine(2-) <-> 24 H+ + Palmitoyllipoteichoic acid (n=24), linked, N-acetyl-D-glucosamine + 24 UDP  (cytoplasm)
   Genes: HMPREF1000_RS17180 or HMPREF1000_RS06315 or HMPREF1000_RS13415 or HMPREF1000_RS20525
   MetaNetX MNXR67454

17. stearoyl-lipoteichoic acid synthesis (n=24), linked, N-acetylglucosamine substituted, EC 2.7.8.-
   Stearoyllipoteichoic acid (n=24), linked, unsubstituted + 24 UDP-N-acetyl-alpha-D-glucosamine(2-) <-> 24 H+ + Stearoyllipoteichoic acid (n=24), linked, N-acetyl-D-glucosamine + 24 UDP  (cytoplasm)
   Genes: HMPREF1000_RS20525 or HMPREF1000_RS17180 or HMPREF1000_RS06315 or HMPREF1000_RS13415
   MetaNetX MNXR67456

18. anteisopentadecanoyl-lipoteichoic acid synthesis (n=24), linked, N-acetylglucosamine substituted, EC 2.7.8.-
   Anteisopentadecanoyllipoteichoic acid (n=24), linked, unsubstituted + 24 UDP-N-acetyl-alpha-D-glucosamine(2-) <-> Anteisopentadecanoyllipoteichoic acid (n=24), linked, N-acetyl-D-glucosamine + 24 H+ + 24 UDP  (cytoplasm)
   Genes: HMPREF1000_RS13415 or HMPREF1000_RS06315 or HMPREF1000_RS17180 or HMPREF1000_RS20525
   MetaNetX MNXR67461

19. anteisoheptadecanoyl-lipoteichoic acid synthesis (n=24), linked, N-acetylglucosamine substituted, EC 2.7.8.-
   Anteisoheptadecanoyllipoteichoic acid (n=24), linked, unsubstituted + 24 UDP-N-acetyl-alpha-D-glucosamine(2-) <-> Anteisoheptadecanoyllipoteichoic acid (n=24), linked, N-acetyl-D-glucosamine + 24 H+ + 24 UDP  (cytoplasm)
   Genes: HMPREF1000_RS20525 or HMPREF1000_RS13415 or HMPREF1000_RS17180 or HMPREF1000_RS06315
   MetaNetX MNXR67458

20. isotetradecanoyl-lipoteichoic acid synthesis (n=24), linked, N-acetylglucosamine substituted, EC 2.7.8.-
   Isotetradecanoyllipoteichoic acid (n=24), linked, unsubstituted + 24 UDP-N-acetyl-alpha-D-glucosamine(2-) <-> 24 H+ + Isotetradecanoyllipoteichoic acid (n=24), linked, N-acetyl-D-glucosamine + 24 UDP  (cytoplasm)
   Genes: HMPREF1000_RS13415 or HMPREF1000_RS06315 or HMPREF1000_RS17180 or HMPREF1000_RS20525
   MetaNetX MNXR67459

21. isopentadecanoyl-lipoteichoic acid synthesis (n=24), linked, N-acetylglucosamine substituted, EC 2.7.8.-
   Isopentadecanoyllipoteichoic acid (n=24), linked, unsubstituted + 24 UDP-N-acetyl-alpha-D-glucosamine(2-) <-> 24 H+ + Isopentadecanoyllipoteichoic acid (n=24), linked, N-acetyl-D-glucosamine + 24 UDP  (cytoplasm)
   Genes: HMPREF1000_RS20525 or HMPREF1000_RS06315 or HMPREF1000_RS17180 or HMPREF1000_RS13415
   MetaNetX MNXR67460

22. isohexadecanoyl-lipoteichoic acid synthesis (n=24), linked, N-acetylglucosamine substituted, EC 2.7.8.-
   Isohexadecanoyllipoteichoic acid (n=24), linked, unsubstituted + 24 UDP-N-acetyl-alpha-D-glucosamine(2-) <-> 24 H+ + Isohexadecanoyllipoteichoic acid (n=24), linked, N-acetyl-D-glucosamine + 24 UDP  (cytoplasm)
   Genes: HMPREF1000_RS13415 or HMPREF1000_RS06315 or HMPREF1000_RS17180 or HMPREF1000_RS20525
   MetaNetX MNXR67462

23. isoheptadecanoyl-lipoteichoic acid synthesis (n=24), linked, N-acetylglucosamine substituted, EC 2.7.8.-
   Isoheptadecanoyllipoteichoic acid (n=24), linked, unsubstituted + 24 UDP-N-acetyl-alpha-D-glucosamine(2-) <-> 24 H+ + Isoheptadecanoyllipoteichoic acid (n=24), linked, N-acetyl-D-glucosamine + 24 UDP  (cytoplasm)
   Genes: HMPREF1000_RS20525 or HMPREF1000_RS17180 or HMPREF1000_RS06315 or HMPREF1000_RS13415
   MetaNetX MNXR67457

24. teichuronic acid n=45 unlinked GalNAc-GlcA repeated
   45 UDP-N-acetyl-D-galactosamine(2-) + 45 UDP-D-glucuronate <-> 45 H+ + teichuronic acid (GlcA + GalNac, 45 repeating unit) + 45 UDP + 45 UMP  (cytoplasm)
   Genes: unknown gene and (HMPREF1000_RS18375 or HMPREF1000_RS05930) and unknown genes
   MetaNetX MNXR67395

25. UDP-N-acetylenolpyruvoylglucosamine reductase, EC 1.1.1.158
   H+ + NADPH + UDP-N-acetyl-3-O-(1-carboxyvinyl)-D-glucosamine -> NADP+ + UDP-N-acetylmuramate  (cytoplasm)
   Genes: HMPREF1000_RS04935
   MetaNetX MNXR55988

26. UDP-N-acetylmuramoyl-L-alanine synthetase, EC 6.3.2.8
   L-alanine + ATP + UDP-N-acetylmuramate -> ADP + H+ + phosphate + UDP-N-acetylmuramoyl-L-alanine  (cytoplasm)
   Genes: HMPREF1000_RS12390
   MetaNetX MNXR55986

27. UDP-N-acetylmuramoyl-L-alanyl-D-glutamate synthetase, EC 6.3.2.9
   ATP + D-Glutamate + UDP-N-acetylmuramoyl-L-alanine -> ADP + H+ + phosphate + UDP-N-acetylmuramoyl-L-alanyl-D-glutamate  (cytoplasm)
   Genes: HMPREF1000_RS12375
   MetaNetX MNXR5205

28. UDP-N-acetylmuramoyl-L-alanyl-D-glutamyl-meso-2,6-diaminopimelate synthetase, EC 6.3.2.13
   meso-2,6-Diaminoheptanedioate + ATP + UDP-N-acetylmuramoyl-L-alanyl-D-glutamate -> ADP + H+ + phosphate + UDP-N-acetylmuramoyl-L-alanyl-D-gamma-glutamyl-meso-2,6-diaminopimelate  (cytoplasm)
   Genes: HMPREF1000_RS12365
   MetaNetX MNXR5186

29. UDP-N-acetylmuramoyl-L-alanyl-D-glutamyl-meso-2,6-diaminopimeloyl-D-alanyl-D-alanine synthetase, EC 6.3.2.15
   D-Alanyl-D-alanine + ATP + UDP-N-acetylmuramoyl-L-alanyl-D-gamma-glutamyl-meso-2,6-diaminopimelate -> ADP + H+ + phosphate + UDP-N-acetylmuramoyl-L-alanyl-D-glutamyl-meso-2,6-diaminopimeloyl-D-alanyl-D-alanine  (cytoplasm)
   MetaNetX MNXR5251

30. phospho-N-acetylmuramoyl-pentapeptide-transferase (meso-2,6-diaminopimelate), EC 2.7.8.13
   Undecaprenyl phosphate + UDP-N-acetylmuramoyl-L-alanyl-D-glutamyl-meso-2,6-diaminopimeloyl-D-alanyl-D-alanine -> Undecaprenyl-diphospho-N-acetylmuramoyl-L-alanyl-D-glutamyl-meso-2,6-diaminopimeloyl-D-alanyl-D-alanine + UMP  (cytoplasm)
   Genes: HMPREF1000_RS12370
   MetaNetX MNXR4101

31. UDP-N-acetylglucosamine-N-acetylmuramyl-(pentapeptide)pyrophosphoryl-undecaprenol N-acetylglucosamine transferase, EC 2.4.1.227
   UDP-N-acetyl-alpha-D-glucosamine(2-) + Undecaprenyl-diphospho-N-acetylmuramoyl-L-alanyl-D-glutamyl-meso-2,6-diaminopimeloyl-D-alanyl-D-alanine -> H+ + Undecaprenyl-diphospho-N-acetylmuramoyl-(N-acetylglucosamine)-L-ala-D-glu-meso-2,6-diaminopimeloyl-D-ala-D-ala + UDP  (cytoplasm)
   Genes: HMPREF1000_RS12385
   MetaNetX MNXR55985

32. glutamine synthetase (uaagmda), EC 6.3.1.2
   ATP + Ammonium + Undecaprenyl-diphospho-N-acetylmuramoyl-(N-acetylglucosamine)-L-ala-D-glu-meso-2,6-diaminopimeloyl-D-ala-D-ala -> ADP + H+ + phosphate + Undecaprenyl-diphospho-N-acetylmuramoyl-(N-acetylglucosamine)-L-alanyl-D-glutaminyl-meso-2,6-diaminopimeloyl-D-alanyl-D-alanine  (cytoplasm)
   Genes: HMPREF1000_RS15105
   MetaNetX MNXR83021

33. Peptidoglycan subunit synthesis
   Peptidoglycan polymer (n-1 subunits) + H+ + Undecaprenyl-diphospho-N-acetylmuramoyl-(N-acetylglucosamine)-L-ala-D-glu-meso-2,6-diaminopimeloyl-D-ala-D-ala -> Peptidoglycan polymer (n subunits) + CO2 + Undecaprenyl diphosphate  (cytoplasm)
   Genes: HMPREF1000_RS03885 or HMPREF1000_RS04475
   MetaNetX MNXR67415

34. undecaprenyl-diphosphatase, EC 3.6.1.27
   H2O + Undecaprenyl diphosphate -> H+ + phosphate + Undecaprenyl phosphate  (cytoplasm)
   Genes: HMPREF1000_RS19265
   MetaNetX MNXR55989

35. UDP-N-acetylglucosamine:undecaprenylphosphate N-acetylglucosamine -1-phosphate transferase, EC 2.7.8.33
   UDP-N-acetyl-alpha-D-glucosamine(2-) + Undecaprenyl phosphate -> UMP + Undecaprenyl diphospho N-acetyl-glucosamine  (cytoplasm)
   Genes: HMPREF1000_RS20525 or HMPREF1000_RS17180 or HMPREF1000_RS06315 or HMPREF1000_RS13415
   MetaNetX MNXR81467

36. phospho-N-acetylmuramoyl-pentapeptide-transferase (gamma-glutamate), EC 2.7.8.13
   UDP-N-acetylmuramoyl-L-alanyl-gamma-D-glutamyl-L-lysyl-D-alanyl-D-alanine + Undecaprenyl phosphate -> Undecaprenyl-diphospho-N-acetylmuramoyl-L-alanyl-gamma-D-glutamyl-L-lysyl-D-alanyl-D-alanine + UMP  (cytoplasm)
   Genes: HMPREF1000_RS12370
   MetaNetX MNXR55822

37. UDP-N-acetylglucosamine-N-acetylmuramyl-(pentapeptide)pyrophosphoryl-undecaprenol N-acetylglucosamine transferase, EC 2.4.1.227
   Undecaprenyl-diphospho-N-acetylmuramoyl-L-alanyl-gamma-D-glutamyl-L-lysyl-D-alanyl-D-alanine + UDP-N-acetyl-alpha-D-glucosamine(2-) -> H+ + Undecaprenyl-diphospho-N-acetylmuramoyl-(N-acetylglucosamine)-L-alanyl-gamma-D-glutamyl-L-lysyl-D-alanyl-D-alanine + UDP  (cytoplasm)
   Genes: HMPREF1000_RS12385
   MetaNetX MNXR55984

38. glutamine synthetase (uaaGgla), EC 6.3.1.2
   ATP + Ammonium + Undecaprenyl-diphospho-N-acetylmuramoyl-(N-acetylglucosamine)-L-alanyl-gamma-D-glutamyl-L-lysyl-D-alanyl-D-alanine -> ADP + H+ + phosphate + Undecaprenyl-diphospho-N-acetylmuramoyl-(N-acetylglucosamine)-L-alanyl-D-isoglutaminyl-L-lysyl-D-alanyl-D-alanine  (cytoplasm)
   Genes: HMPREF1000_RS15105
   MetaNetX MNXR83020

39. Undecaprenyl diphosphate synthase, EC 2.5.1.31
   Farnesyl diphosphate + 8 Isopentenyl diphosphate -> 8 Diphosphate + Undecaprenyl diphosphate  (cytoplasm)
   Genes: HMPREF1000_RS00515 or HMPREF1000_RS14280
   MetaNetX MNXR55990

40. URFGTT, EC 2.1.1.-
   2-Octaprenyl-6-methoxy-1,4-benzoquinone + S-Adenosyl-L-methionine -> 2-Octaprenyl-3-methyl-6-methoxy-1,4-benzoquinone + S-Adenosyl-L-homocysteine + H+  (cytoplasm)
   Genes: HMPREF1000_RS15030
   MetaNetX MNXR56039

Subsystem: Cell wall biosynthesis